Reactions with no subsystem in Anaerofustis stercorihominis DSM 17244 (part 1 of 2)
Subsystem of . (ModelSEED/MicrobiomeNotebooks), a genome-scale metabolic model of Anaerofustis stercorihominis DSM 17244. It holds 227 reactions and 167 genes.

1. isohexadecanoyl-lipoteichoic acid synthesis (n=24), linked, unsubstituted, EC 2.7.8.12
   24 CDPglycerol + Diglucosyl-1,2 diisohexadecanoylglycerol <=> 24 CMP + 24 H+ + Isohexadecanoyllipoteichoic acid (n=24), linked, unsubstituted  (cytosol)
   Genes: HBFGKM_00550 or HBFGKM_06815

2. [Acyl-carrier-protein] acetyltransferase
   CoA + Myristoyl-ACP <=> Myristoyl-CoA + ACP  (cytosol)
   Genes: HBFGKM_05230

3. stearyl-ACP:[acyl-carrier-protein] transferase, EC 2.3.1.3
   CoA + H+ + Octodecanoyl-ACP <=> strcoa + ACP  (cytosol)
   Genes: HBFGKM_03810

4. acyl-[acyl-carrier-protein] synthetase  (n-C16:1), EC 6.2.1.20
   ATP + ACP + hexadecenoate => PPi + AMP + 2 H+ + Hexadecenoyl-ACP  (cytosol)
   Genes: HBFGKM_03465 or HBFGKM_05190

5. laurate-[acyl-carrier-protein] ligase, EC 6.2.1.20
   ATP + ddca + ACP => PPi + AMP + H+ + Dodecanoyl-ACP  (cytosol)
   Genes: HBFGKM_03465 or HBFGKM_05190

6. glycerol-3-phosphate acyltransferase (C12:0), EC 2.3.1.15
   Glycerol-3-phosphate + Dodecanoyl-ACP => ACP + 1-dodecanoyl-sn-glycerol 3-phosphate  (cytosol)
   Genes: HBFGKM_03465 or HBFGKM_05190

7. acyl-[acyl-carrier-protein] synthetase  (n-C14:1), EC 6.2.1.20
   ATP + ACP + tetradecenoate => PPi + AMP + 2 H+ + Tetradecenoyl-ACP  (cytosol)
   Genes: HBFGKM_03465 or HBFGKM_05190

8. glycerol-3-phosphate acyltransferase (C14:1), EC 2.3.1.15
   2 H+ + Glycerol-3-phosphate + Tetradecenoyl-ACP => ACP + 1-tetradec-7-enoyl-sn-glycerol 3-phosphate  (cytosol)
   Genes: HBFGKM_03465 or HBFGKM_05190

9. GramNegativeBiomass
   0.0332 DNA + 0.6256 Protein + 0.2202 mRNA + 0.00548423 CoM + 0.00548423 5-O-({[(2S)-1-{[(1S)-1-carboxylato-4-{[(1S)-1-carboxylato-4-{[(1S)-1,3-dicarboxylatopropyl]amino}-4-oxobutyl]amino}-4-oxobutyl]amino}-1-oxopropan-2-yl]oxy}phosphinato)-1-deoxy-1-(8-hydroxy-2,4-dioxo-2H-pyrimido[4,5-b]quinolin-3-id-10(4H)-yl)-D-ribitol + 0.00548423 Calomide + 0.00548423 HTP + 0.00548423 Tetrahydrofolate + 0.00548423 Acetyl-CoA + 0.00548423 CoA + 0.00548423 NAD + 0.00548423 NADH + 0.00548423 NADP + 0.00548423 NADPH + 0.00548423 Succinyl-CoA + 0.00548423 methanofuran b + 0.00548423 Putrescine + 0.00548423 Spermidine + 0.00548423 ACP + 0.0106068 2,3-bis-O-geranylgeranyl-sn-glycero-1-phosphoethanolamine + 0.0106068 (2S)-2,3-bis{[(3R,7R,11R)-3,7,11,15-tetramethylhexadecyl]oxy}propyl (1S,2R,3S,4S,5R,6R)-2,3,4,6-tetrahydroxy-5-(phosphonatooxy)cyclohexyl phosphate + 0.0106068 2,3-O-diphytanyl-sn-glycero-1-phospho-myo-inositol + 0.0106068 2,3-O-phytanyl-sn-glycero-1-phosphoethanolamine + 0.0106068 (2S,8S,12E,16E,20E)-2-azaniumyl-13,17,21,25-tetramethyl-5-oxido-8-{[(2E,6E,10E)-3,7,11,15-tetramethylhexadeca-2,6,10,14-tetraen-1-yl]oxy}-4,6,10-trioxa-5-phosphahexacosa-12,16,20,24-tetraen-1-oate 5-oxide + 0.0106068 (2S,8S,13R,17R,21R)-2-azaniumyl-13,17,21,25-tetramethyl-5-oxido-8-{[(3R,7R,11R)-3,7,11,15-tetramethylhexadecyl]oxy}-4,6,10-trioxa-5-phosphahexacosan-1-oate 5-oxide + 0.00432681 UDP-glucose + 0.00432681 UDP-galactose + 0.00432681 UDP-N-acetyl-D-galactosamine + 0.00432681 UDPglucuronate + 40 ATP + 40 H2O => 0.00548423 Dimethylbenzimidazole + 0.00548423 Cobinamide + 39.9945 ADP + 0.00548423 apo-ACP + 39.9945 Phosphate + 40 H+ + Biomass  (cytosol)

10. Lysophospholipase L1 (2-acylglycerophosphotidate, n-C14:1) (periplasm), EC 3.1.1.5
   H2O + 1-tetradec-7-enoyl-sn-glycerol 3-phosphate => 2 H+ + Glycerol-3-phosphate + tetradecenoate  (cytosol)
   Genes: HBFGKM_03965 or HBFGKM_11245 or HBFGKM_11250

11. isopentadecanoyl-CDPdiacylglycerol:sn-glycerol-3-phosphate 3-phosphatidyltransferase, EC 2.7.8.5
   Glycerol-3-phosphate + CDP-1,2-diisopentadecanoylglycerol <=> CMP + Diisopentadecanoylphosphatidylglycerophosphate  (cytosol)
   Genes: HBFGKM_04885

12. Lysophospholipase L2 (2-acylglycerophosphotidate, n-C12:0), EC 3.1.1.5
   H2O + 2-dodecanoyl-sn-glycerol 3-phosphate <=> 2 H+ + Glycerol-3-phosphate + ddca  (cytosol)
   Genes: HBFGKM_03965 or HBFGKM_11245 or HBFGKM_11250

13. Lysophospholipase L1 (2-acylglycerophosphotidate, n-C12:0) (periplasm), EC 3.1.1.5
   H2O + 1-dodecanoyl-sn-glycerol 3-phosphate <=> H+ + Glycerol-3-phosphate + ddca  (cytosol)
   Genes: HBFGKM_03965 or HBFGKM_11245 or HBFGKM_11250

14. Lysophospholipase L2 (2-acylglycerophosphotidate, n-C18:1), EC 3.1.1.5
   H2O + 2-octadec-11-enoyl-sn-glycerol 3-phosphate <=> 2 H+ + Glycerol-3-phosphate + octadecenoate  (cytosol)
   Genes: HBFGKM_03965 or HBFGKM_11245 or HBFGKM_11250

15. Lysophospholipase L1 (2-acylglycerophosphotidate, n-C18:1) (periplasm), EC 3.1.1.5
   H2O + 1-octadec-11-enoyl-sn-glycerol 3-phosphate <=> 2 H+ + Glycerol-3-phosphate + octadecenoate  (cytosol)
   Genes: HBFGKM_03965 or HBFGKM_11245 or HBFGKM_11250

16. anteisopentadecanoyl-CDPdiacylglycerol:sn-glycerol-3-phosphate 3-phosphatidyltransferase, EC 2.7.8.5
   Glycerol-3-phosphate + CDP-1,2-dianteisopentadecanoylglycerol <=> CMP + Dianteisopentadecanoylphosphatidylglycerophosphate  (cytosol)
   Genes: HBFGKM_04885

17. Lysophospholipase L1 (2-acylglycerophosphotidate, n-C16:0) (periplasm), EC 3.1.1.5
   H2O + 1-hexadecanoyl-sn-glycerol 3-phosphate <=> 2 H+ + Glycerol-3-phosphate + Palmitate  (cytosol)
   Genes: HBFGKM_03965 or HBFGKM_11245 or HBFGKM_11250

18. Phosphatidylglycerol synthase (n-C16:0), EC 2.7.8.5
   Glycerol-3-phosphate + CDP-1,2-dihexadecanoylglycerol <=> CMP + Phosphatidylglycerophosphate dihexadecanoyl  (cytosol)
   Genes: HBFGKM_04885

19. Phosphatidylglycerol synthase (n-C18:1), EC 2.7.8.5
   Glycerol-3-phosphate + CDP-1,2-dioctadec-11-enoylglycerol <=> CMP + Phosphatidylglycerophosphate dioctadec-11-enoyl  (cytosol)
   Genes: HBFGKM_04885

20. Lysophospholipase L2 (2-acylglycerophosphotidate, n-C18:0), EC 3.1.1.5
   H2O + 2-octadecanoyl-sn-glycerol 3-phosphate <=> 2 H+ + Glycerol-3-phosphate + ocdca  (cytosol)
   Genes: HBFGKM_03965 or HBFGKM_11245 or HBFGKM_11250

21. Lysophospholipase L1 (2-acylglycerophosphotidate, n-C18:0) (periplasm), EC 3.1.1.5
   H2O + 1-octadecanoyl-sn-glycerol 3-phosphate <=> H+ + Glycerol-3-phosphate + ocdca  (cytosol)
   Genes: HBFGKM_03965 or HBFGKM_11245 or HBFGKM_11250

22. isohexadecanoyl-CDPdiacylglycerol:sn-glycerol-3-phosphate 3-phosphatidyltransferase, EC 2.7.8.5
   Glycerol-3-phosphate + CDP-1,2-diisohexadecanoylglycerol <=> CMP + Diisohexadecanoylphosphatidylglycerophosphate  (cytosol)
   Genes: HBFGKM_04885

23. Lysophospholipase L2 (2-acylglycerophosphotidate, n-C16:1), EC 3.1.1.5
   H2O + 2-hexadec-9-enoyl-sn-glycerol 3-phosphate <=> 2 H+ + Glycerol-3-phosphate + hexadecenoate  (cytosol)
   Genes: HBFGKM_03965 or HBFGKM_11245 or HBFGKM_11250

24. Phosphatidylglycerol synthase (n-C18:0), EC 2.7.8.5
   Glycerol-3-phosphate + CDP-1,2-dioctadecanoylglycerol <=> CMP + Phosphatidylglycerophosphate dioctadecanoyl  (cytosol)
   Genes: HBFGKM_04885

25. Lysophospholipase L2 (2-acylglycerophosphotidate, n-C16:0), EC 3.1.1.5
   H2O + 2-hexadecanoyl-sn-glycerol 3-phosphate <=> 2 H+ + Glycerol-3-phosphate + Palmitate  (cytosol)
   Genes: HBFGKM_03965 or HBFGKM_11245 or HBFGKM_11250

26. Phosphatidylglycerol synthase (n-C14:1), EC 2.7.8.5
   Glycerol-3-phosphate + CDP-1,2-ditetradec-7-enoylglycerol <=> CMP + Phosphatidylglycerophosphate ditetradec-7-enoyl  (cytosol)
   Genes: HBFGKM_04885

27. Lysophospholipase L2 (2-acylglycerophosphotidate, n-C14:0), EC 3.1.1.5
   H2O + 2-tetradecanoyl-sn-glycerol 3-phosphate <=> 2 H+ + Glycerol-3-phosphate + Myristic acid  (cytosol)
   Genes: HBFGKM_03965 or HBFGKM_11245 or HBFGKM_11250

28. Glycerophosphodiester phosphodiesterase (Glycerophosphoserine), EC 3.1.4.46
   H2O + Glycerophosphoserine <=> L-Serine + H+ + Glycerol-3-phosphate  (cytosol)
   Genes: HBFGKM_02490 or HBFGKM_09690

29. Protein synthesis (B. subtilis)
   0.760143 L-Alanine + 27.7021 H2O + 35.617 ATP + 0.437749 L-Arginine + 0.356744 L-Asparagine + 0.356744 L-Aspartate + 0.135503 L-Cysteine + 0.38947 L-Glutamine + 0.38947 L-Glutamate + 0.9066 Glycine + 0.140237 L-Histidine + 0.429905 L-Isoleucine + 0.666697 L-Leucine + 0.507799 L-Lysine + 0.227461 L-Methionine + 0.274117 L-Phenylalanine + 0.327128 L-Proline + 0.319284 L-Serine + 0.375405 L-Threonine + 0.0841142 L-Tryptophan + 0.204066 L-Tyrosine + 0.626262 L-Valine => Protein + 35.617 ADP + 35.617 Phosphate + 35.617 H+  (cytosol)
   Genes: HBFGKM_07810 and HBFGKM_07690 and HBFGKM_04460 and HBFGKM_01765 and HBFGKM_07785 and HBFGKM_04925 and HBFGKM_04955 and HBFGKM_04990 and HBFGKM_08230 and HBFGKM_04010 and HBFGKM_06140 and HBFGKM_11445 and HBFGKM_08225 and HBFGKM_05015 and HBFGKM_07800 and HBFGKM_08095 and HBFGKM_04765 and HBFGKM_05970 and HBFGKM_05055 and HBFGKM_08365 and HBFGKM_00650 and HBFGKM_05000 and HBFGKM_04440 and HBFGKM_06990 and HBFGKM_04920 and HBFGKM_05630 and HBFGKM_01770 and HBFGKM_10715 and HBFGKM_04965 and HBFGKM_04985 and HBFGKM_03030 and HBFGKM_05020 and HBFGKM_04960 and HBFGKM_04930 and HBFGKM_04975 and HBFGKM_00190 and HBFGKM_07075 and HBFGKM_05050 and HBFGKM_11170 and HBFGKM_01595 and HBFGKM_05265 and HBFGKM_07815 and HBFGKM_08040 and HBFGKM_03085 and HBFGKM_05105 and HBFGKM_11000 and HBFGKM_04430 and HBFGKM_05065 and HBFGKM_02440 and HBFGKM_11005 and HBFGKM_04940 and HBFGKM_07010 and HBFGKM_03035 and HBFGKM_07685 and HBFGKM_05100 and HBFGKM_04970 and HBFGKM_08235 and HBFGKM_04950 and HBFGKM_04945 and HBFGKM_05075 and HBFGKM_04980 and HBFGKM_05975 and HBFGKM_05060 and HBFGKM_04830 and HBFGKM_11055 and HBFGKM_04020 and HBFGKM_05865 and HBFGKM_07805 and HBFGKM_05395 and HBFGKM_04995 and HBFGKM_04935 and HBFGKM_11040 and HBFGKM_11175 and HBFGKM_05005 and HBFGKM_05010

30. anteisoheptadecanoyl-CDPdiacylglycerol:sn-glycerol-3-phosphate 3-phosphatidyltransferase, EC 2.7.8.5
   Glycerol-3-phosphate + CDP-1,2-dianteisoheptadecanoylglycerol <=> CMP + Dianteisoheptadecanoylphosphatidylglycerophosphate  (cytosol)
   Genes: HBFGKM_04885

31. Phosphatidylglycerol synthase (n-C14:0), EC 2.7.8.5
   Glycerol-3-phosphate + CDP-1,2-ditetradecanoylglycerol <=> CMP + Phosphatidylglycerophosphate ditetradecanoyl  (cytosol)
   Genes: HBFGKM_04885

32. isoheptadecanoyl-CDPdiacylglycerol:sn-glycerol-3-phosphate 3-phosphatidyltransferase, EC 2.7.8.5
   Glycerol-3-phosphate + CDP-1,2-diisoheptadecanoylglycerol <=> CMP + Diisoheptadecanoylphosphatidylglycerophosphate  (cytosol)
   Genes: HBFGKM_04885

33. glycerol-3-phosphate acyltransferase (C16:0), EC 2.3.1.15
   2 H+ + Glycerol-3-phosphate + Palmitoyl-ACP => ACP + 1-hexadecanoyl-sn-glycerol 3-phosphate  (cytosol)
   Genes: HBFGKM_03465 or HBFGKM_05190

34. Lysophospholipase L1 (2-acylglycerophosphotidate, n-C16:1) (periplasm), EC 3.1.1.5
   H2O + 1-hexadec-9-enoyl-sn-glycerol 3-phosphate <=> 2 H+ + Glycerol-3-phosphate + hexadecenoate  (cytosol)
   Genes: HBFGKM_03965 or HBFGKM_11245 or HBFGKM_11250

35. isotetradecanoyl-CDPdiacylglycerol:sn-glycerol-3-phosphate 3-phosphatidyltransferase, EC 2.7.8.5
   Glycerol-3-phosphate + CDP-1,2-diisotetradecanoylglycerol <=> CMP + Diisotetradecanoylphosphatidylglycerophosphate  (cytosol)
   Genes: HBFGKM_04885

36. Lysophospholipase L1 (2-acylglycerophosphotidate, n-C14:0) (periplasm), EC 3.1.1.5
   H2O + 1-tetradecanoyl-sn-glycerol 3-phosphate <=> H+ + Glycerol-3-phosphate + Myristic acid  (cytosol)
   Genes: HBFGKM_03965 or HBFGKM_11245 or HBFGKM_11250

37. Phosphatidylglycerol synthase (n-C12:0), EC 2.7.8.5
   Glycerol-3-phosphate + CDP-1,2-didodecanoylglycerol <=> CMP + Phosphatidylglycerophosphate didodecanoyl  (cytosol)
   Genes: HBFGKM_04885

38. Phosphatidylglycerol synthase (n-C16:1), EC 2.7.8.5
   Glycerol-3-phosphate + CDP-1,2-dihexadec-9-enoylglycerol <=> CMP + Phosphatidylglycerophosphate dihexadec-9-enoyl  (cytosol)
   Genes: HBFGKM_04885

39. Lysophospholipase L2 (2-acylglycerophosphoethanolamine, n-C14:0), EC 3.1.1.5
   H2O + 2-Acyl-sn-glycero-3-phosphoethanolamine tetradecanoyl <=> H+ + Glycerophosphoethanolamine + Myristic acid  (cytosol)
   Genes: HBFGKM_03965 or HBFGKM_11245 or HBFGKM_11250

40. Lysophospholipase L1 (2-acylglycerophosphoethanolamine, n-C16:1) (periplasm), EC 3.1.1.5
   H2O + 1-Acyl-sn-glycero-3-phosphoethanolamine hexadec-9-enoyl <=> H+ + Glycerophosphoethanolamine + hexadecenoate  (cytosol)
   Genes: HBFGKM_03965 or HBFGKM_11245 or HBFGKM_11250

41. Lysophospholipase L2 (2-acylglycerophosphoethanolamine, n-C12:0), EC 3.1.1.5
   H2O + 2-Acyl-sn-glycero-3-phosphoethanolamine dodecanoyl <=> H+ + Glycerophosphoethanolamine + ddca  (cytosol)
   Genes: HBFGKM_03965 or HBFGKM_11245 or HBFGKM_11250

42. Lysophospholipase L1 (2-acylglycerophosphoethanolamine, n-C18:1) (periplasm), EC 3.1.1.5
   H2O + L-2-Lysophosphatidylethanolamine <=> H+ + Glycerophosphoethanolamine + octadecenoate  (cytosol)
   Genes: HBFGKM_03965 or HBFGKM_11245 or HBFGKM_11250

43. Lysophospholipase L2 (2-acylglycerophosphoethanolamine, n-C16:0), EC 3.1.1.5
   H2O + 2-Acyl-sn-glycero-3-phosphoethanolamine (n-C16:0) <=> H+ + Palmitate + Glycerophosphoethanolamine  (cytosol)
   Genes: HBFGKM_03965 or HBFGKM_11245 or HBFGKM_11250

44. Lysophospholipase L1 (2-acylglycerophosphoglycerol, n-C16:0) (periplasm), EC 3.1.1.5
   H2O + 1-Acyl-sn-glycero-3-phosphoglycerol hexadecanoyl <=> H+ + Palmitate + Glycerophosphoglycerol  (cytosol)
   Genes: HBFGKM_03965 or HBFGKM_11245 or HBFGKM_11250

45. Lysophospholipase L2 (2-acylglycerophosphoglycerol, n-C16:0), EC 3.1.1.5
   H2O + 2-Acyl-sn-glycero-3-phosphoglycerol hexadecanoyl <=> H+ + Palmitate + Glycerophosphoglycerol  (cytosol)
   Genes: HBFGKM_03965 or HBFGKM_11245 or HBFGKM_11250

46. Lysophospholipase L1 (2-acylglycerophosphoethanolamine, n-C16:0) (periplasm), EC 3.1.1.5
   H2O + 1-Acyl-sn-glycero-3-phosphoethanolamine hexadecanoyl <=> H+ + Palmitate + Glycerophosphoethanolamine  (cytosol)
   Genes: HBFGKM_03965 or HBFGKM_11245 or HBFGKM_11250

47. Lysophospholipase L2 (2-acylglycerophosphoethanolamine, n-C18:1), EC 3.1.1.5
   H2O + 2-Acyl-sn-glycero-3-phosphoethanolamine octadec-11-enoyl <=> H+ + Glycerophosphoethanolamine + octadecenoate  (cytosol)
   Genes: HBFGKM_03965 or HBFGKM_11245 or HBFGKM_11250

48. Lysophospholipase L2 (2-acylglycerophosphoethanolamine, n-C18:0), EC 3.1.1.5
   H2O + 2-Acyl-sn-glycero-3-phosphoethanolamine (n-C18:0) <=> H+ + Glycerophosphoethanolamine + ocdca  (cytosol)
   Genes: HBFGKM_03965 or HBFGKM_11245 or HBFGKM_11250

49. Lysophospholipase L1 (2-acylglycerophosphoethanolamine, n-C14:0) (periplasm), EC 3.1.1.5
   H2O + 1-Acyl-sn-glycero-3-phosphoethanolamine tetradecanoyl <=> H+ + Glycerophosphoethanolamine + Myristic acid  (cytosol)
   Genes: HBFGKM_03965 or HBFGKM_11245 or HBFGKM_11250

50. Lysophospholipase L1 (2-acylglycerophosphoethanolamine, n-C12:0) (periplasm), EC 3.1.1.5
   H2O + 1-Acyl-sn-glycero-3-phosphoethanolamine dodecanoyl <=> H+ + Glycerophosphoethanolamine + ddca  (cytosol)
   Genes: HBFGKM_03965 or HBFGKM_11245 or HBFGKM_11250

51. Lysophospholipase L1 (2-acylglycerophosphoethanolamine, n-C14:1) (periplasm), EC 3.1.1.5
   H2O + 1-Acyl-sn-glycero-3-phosphoethanolamine tetradec-7-enoyl <=> H+ + Glycerophosphoethanolamine + tetradecenoate  (cytosol)
   Genes: HBFGKM_03965 or HBFGKM_11245 or HBFGKM_11250

52. Lysophospholipase L2 (2-acylglycerophosphoethanolamine, n-C16:1), EC 3.1.1.5
   H2O + 2-Acyl-sn-glycero-3-phosphoethanolamine hexadec-9-enoyl <=> H+ + Glycerophosphoethanolamine + hexadecenoate  (cytosol)
   Genes: HBFGKM_03965 or HBFGKM_11245 or HBFGKM_11250

53. Lysophospholipase L1 (2-acylglycerophosphoglycerol, n-C16:1) (periplasm), EC 3.1.1.5
   H2O + 1-Acyl-sn-glycero-3-phosphoglycerol hexadec-9-enoyl <=> H+ + Glycerophosphoglycerol + hexadecenoate  (cytosol)
   Genes: HBFGKM_03965 or HBFGKM_11245 or HBFGKM_11250

54. Glycerophosphodiester phosphodiesterase (Glycerophosphoglycerol), EC 3.1.4.46
   H2O + Glycerophosphoglycerol => H+ + Glycerol-3-phosphate + Glycerol  (cytosol)
   Genes: HBFGKM_02490 or HBFGKM_09690

55. Lysophospholipase L2 (2-acylglycerophosphoglycerol, n-C12:0), EC 3.1.1.5
   H2O + 2-Acyl-sn-glycero-3-phosphoglycerol dodecanoyl <=> H+ + ddca + Glycerophosphoglycerol  (cytosol)
   Genes: HBFGKM_03965 or HBFGKM_11245 or HBFGKM_11250

56. Lysophospholipase L1 (2-acylglycerophosphoglycerol, n-C12:0) (periplasm), EC 3.1.1.5
   H2O + 1-Acyl-sn-glycero-3-phosphoglycerol dodecanoyl <=> H+ + ddca + Glycerophosphoglycerol  (cytosol)
   Genes: HBFGKM_03965 or HBFGKM_11245 or HBFGKM_11250

57. Lysophospholipase L1 (2-acylglycerophosphoglycerol, n-C18:0) (periplasm), EC 3.1.1.5
   H2O + 1-Acyl-sn-glycero-3-phosphoglycerol octadecanoyl <=> H+ + ocdca + Glycerophosphoglycerol  (cytosol)
   Genes: HBFGKM_03965 or HBFGKM_11245 or HBFGKM_11250

58. Lysophospholipase L2 (2-acylglycerophosphoglycerol, n-C18:0), EC 3.1.1.5
   H2O + 2-Acyl-sn-glycero-3-phosphoglycerol octadecanoyl <=> H+ + ocdca + Glycerophosphoglycerol  (cytosol)
   Genes: HBFGKM_03965 or HBFGKM_11245 or HBFGKM_11250

59. Lysophospholipase L1 (2-acylglycerophosphoglycerol, n-C14:1) (periplasm), EC 3.1.1.5
   H2O + 1-Acyl-sn-glycero-3-phosphoglycerol tetradec-7-enoyl <=> H+ + Glycerophosphoglycerol + tetradecenoate  (cytosol)
   Genes: HBFGKM_03965 or HBFGKM_11245 or HBFGKM_11250

60. Lysophospholipase L2 (2-acylglycerophosphoglycerol, n-C14:0), EC 3.1.1.5
   H2O + 2-Acyl-sn-glycero-3-phosphoglycerol tetradecanoyl <=> H+ + Glycerophosphoglycerol + Myristic acid  (cytosol)
   Genes: HBFGKM_03965 or HBFGKM_11245 or HBFGKM_11250

61. Lysophospholipase L2 (2-acylglycerophosphoglycerol, n-C18:1), EC 3.1.1.5
   H2O + 2-Acyl-sn-glycero-3-phosphoglycerol octadec-11-enoyl <=> H+ + Glycerophosphoglycerol + octadecenoate  (cytosol)
   Genes: HBFGKM_03965 or HBFGKM_11245 or HBFGKM_11250

62. Lysophospholipase L1 (2-acylglycerophosphoglycerol, n-C14:0) (periplasm), EC 3.1.1.5
   H2O + 1-Acyl-sn-glycero-3-phosphoglycerol tetradecanoyl <=> H+ + Glycerophosphoglycerol + Myristic acid  (cytosol)
   Genes: HBFGKM_03965 or HBFGKM_11245 or HBFGKM_11250

63. Lysophospholipase L1 (2-acylglycerophosphoglycerol, n-C18:1) (periplasm), EC 3.1.1.5
   H2O + 1-Acyl-sn-glycero-3-phosphoglycerol octadec-11-enoyl <=> H+ + Glycerophosphoglycerol + octadecenoate  (cytosol)
   Genes: HBFGKM_03965 or HBFGKM_11245 or HBFGKM_11250

64. Lysophospholipase L2 (2-acylglycerophosphoglycerol, n-C16:1), EC 3.1.1.5
   H2O + 2-Acyl-sn-glycero-3-phosphoglycerol hexadec-9-enoyl <=> H+ + Glycerophosphoglycerol + hexadecenoate  (cytosol)
   Genes: HBFGKM_03965 or HBFGKM_11245 or HBFGKM_11250

65. aminopeptidase, EC 3.4.13.18
   H2O + gly-asp-L <=> Glycine + L-Aspartate  (cytosol)
   Genes: HBFGKM_05035

66. Gly-Phe aminopeptidase, EC 3.4.11.2
   H2O + Gly-Phe <=> Glycine + L-Phenylalanine  (cytosol)
   Genes: HBFGKM_05035

67. aminopeptidase, EC 3.4.13.18
   H2O + L-alanylglycine <=> Glycine + L-Alanine  (cytosol)
   Genes: HBFGKM_05035

68. Gly-Try aminopeptidase, EC 3.4.11.2
   H2O + Gly-Tyr <=> Glycine + L-Tyrosine  (cytosol)
   Genes: HBFGKM_05035

69. aminopeptidase, EC 3.4.13.18
   H2O + Gly-Gln <=> Glycine + L-Glutamine  (cytosol)
   Genes: HBFGKM_05035

70. Gly-Cys aminopeptidase, EC 3.4.11.2
   H2O + Gly-Cys <=> Glycine + L-Cysteine  (cytosol)
   Genes: HBFGKM_05035

71. methionyl aminopeptidase
   H2O + gly-glu-L <=> L-Glutamate + Glycine  (cytosol)
   Genes: HBFGKM_05035

72. 10-Formyltetrahydrofolate:L-glutamate ligase (ADP-forming), EC 6.3.2.12, 6.3.2.17
   ATP + L-Glutamate + 10-Formyltetrahydrofolate => ADP + Phosphate + H+ + 10-Formyl-THF-L-glutamate  (cytosol)
   Genes: HBFGKM_00110 and HBFGKM_00110

73. methionyl aminopeptidase
   H2O + ala-L-glu-L <=> L-Glutamate + L-Alanine  (cytosol)
   Genes: HBFGKM_05035

74. methionyl aminopeptidase
   H2O + ala-L-Thr-L <=> L-Alanine + L-Threonine  (cytosol)
   Genes: HBFGKM_05035

75. aminopeptidase, EC 3.4.13.18
   H2O + ala-L-asp-L <=> L-Alanine + L-Aspartate  (cytosol)
   Genes: HBFGKM_05035

76. aminopeptidase, EC 3.4.13.18
   H2O + Ala-His <=> L-Alanine + L-Histidine  (cytosol)
   Genes: HBFGKM_05035

77. methionyl aminopeptidase
   H2O + H+ + met-L-ala-L <=> L-Alanine + L-Methionine  (cytosol)
   Genes: HBFGKM_05035

78. aminopeptidase, EC 3.4.13.18
   H2O + Gly-Met <=> Glycine + L-Methionine  (cytosol)
   Genes: HBFGKM_05035

79. Gly-Leu aminopeptidase, EC 3.4.11.2
   H2O + Gly-Leu <=> Glycine + L-Leucine  (cytosol)
   Genes: HBFGKM_05035

80. methionyl aminopeptidase
   H2O + gly-asn-L <=> Glycine + L-Asparagine  (cytosol)
   Genes: HBFGKM_05035

81. L-aspartate oxidase
   Menaquinone 7 + L-Aspartate => mql7 + H+ + Iminoaspartate  (cytosol)

82. O-Succinyl-L-homoserine succinate-lyase (adding cysteine), EC 2.5.1.48
   Succinate + H+ + Cystathionine <=> L-Cysteine + O-Succinyl-L-homoserine  (cytosol)
   Genes: HBFGKM_08635

83. 7-mercaptoheptanoate synthase
   7-oxoheptanoic acid + NADH + H+ + L-Cysteine => 7-mercaptoheptanoic acid + NAD + L-Serine  (cytosol)

84. 1-tetradecanoyl-sn-glycerol 3-phosphate O-acyltransferase (n-C14:0), EC 2.3.1.51
   H+ + Myristoyl-ACP + 1-tetradecanoyl-sn-glycerol 3-phosphate => ACP + 1,2-ditetradecanoyl-sn-glycerol 3-phosphate  (cytosol)
   Genes: HBFGKM_10350

85. CDP-diacylglycerol synthetase (n-C14:0), EC 2.7.7.41
   CTP + 1,2-ditetradecanoyl-sn-glycerol 3-phosphate => PPi + H+ + CDP-1,2-ditetradecanoylglycerol  (cytosol)
   Genes: HBFGKM_07035

86. diacylglycerol kinase (n-C14:1), EC 2.7.1.107
   ATP + 1,2-Diacyl-sn-glycerol ditetradec-7-enoyl => ADP + 1,2-ditetradec-7-enoyl-sn-glycerol 3-phosphate  (cytosol)
   Genes: HBFGKM_08160

87. CDP-diacylglycerol synthetase (n-C14:1), EC 2.7.7.41
   CTP + 1,2-ditetradec-7-enoyl-sn-glycerol 3-phosphate => PPi + H+ + CDP-1,2-ditetradec-7-enoylglycerol  (cytosol)
   Genes: HBFGKM_07035

88. anteisoheptadecanoyl-Diacylglycerol kinase, EC 2.7.1.107
   ATP + 1,2-Dianteisoheptadecanoyl-sn-glycerol <=> ADP + 1,2-dianteisoheptadecanoyl-sn-glycerol 3-phosphate  (cytosol)
   Genes: HBFGKM_08160

89. anteisoheptadecanoyl-phosphatidate cytidylyltransferase, EC 2.7.7.41
   CTP + 1,2-dianteisoheptadecanoyl-sn-glycerol 3-phosphate => PPi + H+ + CDP-1,2-dianteisoheptadecanoylglycerol  (cytosol)
   Genes: HBFGKM_07035

90. 13-methyl-3-oxo-tetra-decanoyl-ACP:NADP+ oxidoreductase, EC 1.1.1.0
   NADPH + H+ + 13-methyl-3-oxo-tetra-decanoyl-ACP <=> NADP + 13-methyl-3-hydroxy-tetra-decanoyl-ACP  (cytosol)
   Genes: HBFGKM_05235 or HBFGKM_09780

91. UTP:pyruvate 2-O-phosphotransferase, EC 2.7.1.40
   Pyruvate + UTP => UDP + Phosphoenolpyruvate + H+  (cytosol)
   Genes: HBFGKM_04645

92. ATP:L-selenomethione S-adenosyltransferase, EC 2.5.1.6
   H2O + ATP + Selenomethionine => Phosphate + PPi + H+ + Se-Adenosylselenomethionine  (cytosol)
   Genes: HBFGKM_00675

93. 8-methyl-3-oxo-nonanoyl-ACP:NADP+ oxidoreductase, EC 1.1.1.0
   NADPH + H+ + 8-methyl-3-oxo-nonanoyl-ACP <=> NADP + 8-methyl-3-hydroxy-nonanoyl-ACP  (cytosol)
   Genes: HBFGKM_05235 or HBFGKM_09780

94. NAD kinase (dTTP), EC 2.7.1.23
   NAD + TTP => NADP + H+ + dTDP  (cytosol)
   Genes: HBFGKM_10525

95. methionyl aminopeptidase
   H2O + gly-pro-L => Glycine + L-Proline  (cytosol)
   Genes: HBFGKM_05035

96. isopentadecanoyl-Diacylglycerol kinase, EC 2.7.1.107
   ATP + 1,2-Diisopentadecanoyl-sn-glycerol <=> ADP + 1,2-diisopentadecanoyl-sn-glycerol 3-phosphate  (cytosol)
   Genes: HBFGKM_08160

97. isopentadecanoyl-phosphatidate cytidylyltransferase, EC 2.7.7.41
   CTP + 1,2-diisopentadecanoyl-sn-glycerol 3-phosphate => PPi + H+ + CDP-1,2-diisopentadecanoylglycerol  (cytosol)
   Genes: HBFGKM_07035

98. diacylglycerol kinase (n-C18:1), EC 2.7.1.107
   ATP + 1,2-Diacyl-sn-glycerol dioctadec-11-enoyl <=> ADP + 1,2-dioctadec-11-enoyl-sn-glycerol 3-phosphate  (cytosol)
   Genes: HBFGKM_08160

99. CDP-diacylglycerol synthetase (n-C18:1), EC 2.7.7.41
   CTP + 1,2-dioctadec-11-enoyl-sn-glycerol 3-phosphate => PPi + H+ + CDP-1,2-dioctadec-11-enoylglycerol  (cytosol)
   Genes: HBFGKM_07035

100. diacylglycerol kinase (n-C16:0), EC 2.7.1.107
   ATP + 1,2-Diacyl-sn-glycerol dihexadecanoyl => ADP + 1,2-dihexadecanoyl-sn-glycerol 3-phosphate  (cytosol)
   Genes: HBFGKM_08160

101. CDP-diacylglycerol synthetase (n-C16:0), EC 2.7.7.41
   CTP + 1,2-dihexadecanoyl-sn-glycerol 3-phosphate => PPi + H+ + CDP-1,2-dihexadecanoylglycerol  (cytosol)
   Genes: HBFGKM_07035

102. 4-methyl-3-oxo-pentanoyl-ACP:NADP+ oxidoreductase, EC 1.1.1.0
   NADPH + H+ + 4-methyl-3-oxo-pentanoyl-ACP <=> NADP + 4-methyl-3-hydroxy-pentanoyl-ACP  (cytosol)
   Genes: HBFGKM_05235 or HBFGKM_09780

103. 10-methyl-3-oxo-undecanoyl-ACP:NADP+ oxidoreductase, EC 1.1.1.0
   NADPH + H+ + 10-methyl-3-oxo-undecanoyl-ACP <=> NADP + 10-methyl-3-hydroxy-undecanoyl-ACP  (cytosol)
   Genes: HBFGKM_05235 or HBFGKM_09780

104. 5-methyl-3-oxo-hexanoyl-ACP:NADP+ oxidoreductase, EC 1.1.1.0
   NADPH + H+ + 5-methyl-3-oxo-hexanoyl-ACP <=> NADP + 5-methyl-3-hydroxy-hexanoyl-ACP  (cytosol)
   Genes: HBFGKM_05235 or HBFGKM_09780

105. 5-methyl-3-hydroxy-hexanoyl-ACP hydro-lyase, EC 4.2.1.0
   5-methyl-3-hydroxy-hexanoyl-ACP <=> H2O + 5-methyl-trans-hex-2-enoyl-ACP  (cytosol)
   Genes: HBFGKM_05245

106. isoheptadecanoyl-lipoteichoic acid synthesis (n=24), linked, unsubstituted, EC 2.7.8.12
   24 CDPglycerol + Diglucosyl-1,2 diisoheptadecanoylglycerol <=> 24 CMP + 24 H+ + Isoheptadecanoyllipoteichoic acid (n=24), linked, unsubstituted  (cytosol)
   Genes: HBFGKM_00550 or HBFGKM_06815

107. Undecaprenyl-diphospho-N-acetylmuramoyl-(N-acetylglucosamine)-, EC 6.3.1.2
   ATP + NH3 + Undecaprenyl-diphospho-N-acetylmuramoyl-(N-acetylglucosamine)-L-alanyl-D-glutamyl-L-lysyl-D-alanyl-D-alanine => ADP + Phosphate + H+ + Undecaprenyl-diphospho-N-acetylmuramoyl-(N-acetylglucosamine)-L-alanyl-D-glutaminyl-L-lysyl-D-alanyl-D-alanine  (cytosol)
   Genes: HBFGKM_03895